Transport, periplasmatic in Bacteroides fragilis CL05T12C13 (part 2 of 3)
Subsystem of AGORA2 Bacteroides fragilis CL05T12C13, a genome-scale metabolic model of Bacteroides fragilis CL05T12C13, version 2.01. It holds 608 reactions.

reaction | equation | compartment | EC | gene rule | PMID
Clonazepam transport, reversible, hypothetical reaction, periplasmatic | Clonazepam [periplasm] ⇌ Clonazepam [cytosol] | several | - | - | -
Deaminated Amiodarone Glucuronide (M14) diffusion extracellular to periplasm | Deaminated Amiodarone Glucuronide (M14) [extracellular space] ⇌ Deaminated Amiodarone Glucuronide (M14) [periplasm] | several | - | - | -
Deaminated Amiodarone (M5) diffusion extracellular to periplasm | Deaminated Amiodarone (M5) [extracellular space] ⇌ Deaminated Amiodarone (M5) [periplasm] | several | - | - | -
2-deoxyadenosine diffusion extracellular to periplasm | 2-deoxyadenosine [extracellular space] ⇌ 2-deoxyadenosine [periplasm] | several | - | - | -
deoxyadenosine transport in via proton symport reversible, periplasmatic | 2-deoxyadenosine [periplasm] + H+ [periplasm] ⇌ 2-deoxyadenosine [cytosol] + H+ [cytosol] | several | - | - | -
Deoxycholate exporter, periplasmatic | deoxycholic acid [cytosol] + H+ [cytosol] ⇌ deoxycholic acid [periplasm] + H+ [periplasm] | several | - | - | -
deoxycholic acid diffusion extracellular to periplasm | deoxycholic acid [extracellular space] ⇌ deoxycholic acid [periplasm] | several | - | - | -
Diclofenac Acyl Glucuronide diffusion extracellular to periplasm | Diclofenac Acyl Glucuronide [extracellular space] ⇌ Diclofenac Acyl Glucuronide [periplasm] | several | - | - | -
Diclofenac diffusion extracellular to periplasm | Diclofenac [extracellular space] ⇌ Diclofenac [periplasm] | several | - | - | -
Deoxycytidine diffusion extracellular to periplasm | Deoxycytidine [extracellular space] ⇌ Deoxycytidine [periplasm] | several | - | - | -
deoxycytidine transport in via proton symport reversible, periplasmatic | Deoxycytidine [periplasm] + H+ [periplasm] ⇌ Deoxycytidine [cytosol] + H+ [cytosol] | several | - | - | -
Di-N-Desethylamiodarone Glucuronide Conjugate (DDEA_Glc)  diffusion extracellular to periplasm | Di-N-Desethylamiodarone Glucuronide Conjugate (DDEA_Glc) [extracellular space] ⇌ Di-N-Desethylamiodarone Glucuronide Conjugate (DDEA_Glc) [periplasm] | several | - | - | -
Di-N-Desethylamiodarone (DDEA)  diffusion extracellular to periplasm | Di-N-Desethylamiodarone (DDEA) [extracellular space] ⇌ Di-N-Desethylamiodarone (DDEA) [periplasm] | several | - | - | -
Desmethylastemozole Glucuronide diffusion extracellular to periplasm | Desmethylastemozole Glucuronide [extracellular space] ⇌ Desmethylastemozole Glucuronide [periplasm] | several | - | - | -
Desmethylastemizole diffusion extracellular to periplasm | Desmethylastemizole [extracellular space] ⇌ Desmethylastemizole [periplasm] | several | - | - | -
Dextrin diffusion extracellular to periplasm | Dextrin [extracellular space] ⇌ Dextrin [periplasm] | several | - | - | -
Dextrin uptake via ABC transporter, periplasmatic | ATP [cytosol] + Dextrin [periplasm] + H2O [cytosol] → ADP [cytosol] + Dextrin [cytosol] + H+ [cytosol] + phosphate [cytosol] | several | - | - | -
Gemcitabine diffusion extracellular to periplasm | Gemcitabine [extracellular space] ⇌ Gemcitabine [periplasm] | several | - | - | -
Gemcitabine (2,2-difluorodeoxycytidine) Purine nucleoside ABC transporter, periplasmatic | ATP [cytosol] + Gemcitabine [periplasm] + H2O [cytosol] → ADP [cytosol] + Gemcitabine [cytosol] + H+ [cytosol] + phosphate [cytosol] | several | - | - | -
2,2-Difluorodeoxyuridine export, periplasmatic | 2,2-Difluorodeoxyuridine [cytosol] → 2,2-Difluorodeoxyuridine [periplasm] | several | - | - | -
2,2-Difluorodeoxyuridine diffusion extracellular to periplasm | 2,2-Difluorodeoxyuridine [extracellular space] ⇌ 2,2-Difluorodeoxyuridine [periplasm] | several | - | - | -
glycochenodeoxycholate diffusion extracellular to periplasm | glycochenodeoxycholate [extracellular space] ⇌ glycochenodeoxycholate [periplasm] | several | - | - | -
Deoxyguanosine diffusion extracellular to periplasm | Deoxyguanosine [extracellular space] ⇌ Deoxyguanosine [periplasm] | several | - | - | -
deoxyguanosine transport in via proton symport, periplasmatic | Deoxyguanosine [periplasm] + H+ [periplasm] → Deoxyguanosine [cytosol] + H+ [cytosol] | several | - | - | -
Digoxin 16-Glucuronide diffusion extracellular to periplasm | Digoxin 16-Glucuronide [extracellular space] ⇌ Digoxin 16-Glucuronide [periplasm] | several | - | - | -
Digoxin diffusion extracellular to periplasm | Digoxin [extracellular space] ⇌ Digoxin [periplasm] | several | - | - | -
Deoxyinosine diffusion extracellular to periplasm | Deoxyinosine [extracellular space] ⇌ Deoxyinosine [periplasm] | several | - | - | -
deoxyinosine transport in via proton symport, periplasmatic | Deoxyinosine [periplasm] + H+ [periplasm] → Deoxyinosine [cytosol] + H+ [cytosol] | several | - | - | -
Deleobuvir Glucuronide diffusion extracellular to periplasm | Deleobuvir Glucuronide [extracellular space] ⇌ Deleobuvir Glucuronide [periplasm] | several | - | - | -
Deleobuvir diffusion extracellular to periplasm | Deleobuvir [extracellular space] ⇌ Deleobuvir [periplasm] | several | - | - | -
Dimethylamine diffusion extracellular to periplasm | Dimethylamine [extracellular space] ⇌ Dimethylamine [periplasm] | several | - | - | -
Dimethylamine transport via proton symport, reversible, periplasmatic | Dimethylamine [periplasm] + H+ [periplasm] ⇌ Dimethylamine [cytosol] + H+ [cytosol] | several | - | - | -
5-O-Desmethyl Donepezil diffusion extracellular to periplasm | 5-O-Desmethyl Donepezil [extracellular space] ⇌ 5-O-Desmethyl Donepezil [periplasm] | several | - | - | -
6-O-Desmethyldonepezil diffusion extracellular to periplasm | 6-O-Desmethyldonepezil [extracellular space] ⇌ 6-O-Desmethyldonepezil [periplasm] | several | - | - | -
Donepezil Metabolite M11 diffusion extracellular to periplasm | Donepezil Metabolite M11 [extracellular space] ⇌ Donepezil Metabolite M11 [periplasm] | several | - | - | -
Donepezil Metabolite M12 diffusion extracellular to periplasm | Donepezil Metabolite M12 [extracellular space] ⇌ Donepezil Metabolite M12 [periplasm] | several | - | - | -
Donepezil Metabolite M13 diffusion extracellular to periplasm | Donepezil Metabolite M13 [extracellular space] ⇌ Donepezil Metabolite M13 [periplasm] | several | - | - | -
Donepezil Metabolite M14 diffusion extracellular to periplasm | Donepezil Metabolite M14 [extracellular space] ⇌ Donepezil Metabolite M14 [periplasm] | several | - | - | -
Donepezil Metabolite M9 diffusion extracellular to periplasm | Donepezil Metabolite M9 [extracellular space] ⇌ Donepezil Metabolite M9 [periplasm] | several | - | - | -
Etravarine Dihydroxylated Glucuronide diffusion extracellular to periplasm | Etravarine Dihydroxylated Glucuronide [extracellular space] ⇌ Etravarine Dihydroxylated Glucuronide [periplasm] | several | - | - | -
Etravarine Dihydroxylated (M4, M5, M6) diffusion extracellular to periplasm | Etravarine Dihydroxylated (M4, M5, M6) [extracellular space] ⇌ Etravarine Dihydroxylated (M4, M5, M6) [periplasm] | several | - | - | -
Dihydroxyvoriconazole Glucuronide diffusion extracellular to periplasm | Dihydroxyvoriconazole Glucuronide [extracellular space] ⇌ Dihydroxyvoriconazole Glucuronide [periplasm] | several | - | - | -
Dihydroxyvoriconazole diffusion extracellular to periplasm | Dihydroxyvoriconazole [extracellular space] ⇌ Dihydroxyvoriconazole [periplasm] | several | - | - | -
Deoxyuridine diffusion extracellular to periplasm | Deoxyuridine [extracellular space] ⇌ Deoxyuridine [periplasm] | several | - | - | -
deoxyuridine transport in via proton symport, periplasmatic | Deoxyuridine [periplasm] + H+ [periplasm] → Deoxyuridine [cytosol] + H+ [cytosol] | several | - | - | -
Dextrorphan O-Glucuronide diffusion extracellular to periplasm | Dextrorphan O-Glucuronide [extracellular space] ⇌ Dextrorphan O-Glucuronide [periplasm] | several | - | - | -
Dextrorphan diffusion extracellular to periplasm | Dextrorphan [extracellular space] ⇌ Dextrorphan [periplasm] | several | - | - | -
Efavirenz Glucuronide diffusion extracellular to periplasm | Efavirenz Glucuronide [extracellular space] ⇌ Efavirenz Glucuronide [periplasm] | several | - | - | -
Efavirenz diffusion extracellular to periplasm | Efavirenz [extracellular space] ⇌ Efavirenz [periplasm] | several | - | - | -
Eltrombopag Glucuronide (M2) diffusion extracellular to periplasm | Eltrombopag Glucuronide (M2) [extracellular space] ⇌ Eltrombopag Glucuronide (M2) [periplasm] | several | - | - | -
Eltrombopag M3 (Glucuronide Conjugate) diffusion extracellular to periplasm | Eltrombopag M3 (Glucuronide Conjugate) [extracellular space] ⇌ Eltrombopag M3 (Glucuronide Conjugate) [periplasm] | several | - | - | -
Eltrombopag M4 (Glucuronide Conjugate) diffusion extracellular to periplasm | Eltrombopag M4 (Glucuronide Conjugate) [extracellular space] ⇌ Eltrombopag M4 (Glucuronide Conjugate) [periplasm] | several | - | - | -
Eltrombopag diffusion extracellular to periplasm | Eltrombopag [extracellular space] ⇌ Eltrombopag [periplasm] | several | - | - | -
17beta-estradiol 3-glucosiduronic acid diffusion extracellular to periplasm | 17beta-estradiol 3-glucosiduronic acid [extracellular space] ⇌ 17beta-estradiol 3-glucosiduronic acid [periplasm] | several | - | - | -
estradiol diffusion extracellular to periplasm | Estradiol c [extracellular space] ⇌ Estradiol c [periplasm] | several | - | - | -
16-Glucuronide-estriol diffusion extracellular to periplasm | 16-Glucuronide-estriol [extracellular space] ⇌ 16-Glucuronide-estriol [periplasm] | several | - | - | -
estriol diffusion extracellular to periplasm | Estriol c [extracellular space] ⇌ Estriol c [periplasm] | several | - | - | -
estrone 3-glucosiduronic acid diffusion extracellular to periplasm | estrone 3-glucosiduronic acid [extracellular space] ⇌ estrone 3-glucosiduronic acid [periplasm] | several | - | - | -
estrone diffusion extracellular to periplasm | Estrone cytosol [extracellular space] ⇌ Estrone cytosol [periplasm] | several | - | - | -
Ezetimibe Glucuronide diffusion extracellular to periplasm | Ezetimibe Glucuronide [extracellular space] ⇌ Ezetimibe Glucuronide [periplasm] | several | - | - | -
Ezetimibe diffusion extracellular to periplasm | Ezetimibe [extracellular space] ⇌ Ezetimibe [periplasm] | several | - | - | -
Fe2+ diffusion extracellular to periplasm | Fe2+ [extracellular space] ⇌ Fe2+ [periplasm] | several | - | - | -
iron (II) transport via ABC system, periplasmatic | ATP [cytosol] + Fe2+ [periplasm] + H2O [cytosol] → ADP [cytosol] + Fe2+ [cytosol] + H+ [cytosol] + phosphate [cytosol] | several | - | - | -
Fe3+ diffusion extracellular to periplasm | Fe3+ [extracellular space] ⇌ Fe3+ [periplasm] | several | - | - | -
iron (III) transport via ABC system, periplasmatic | ATP [cytosol] + Fe3+ [periplasm] + H2O [cytosol] → ADP [cytosol] + Fe3+ [cytosol] + H+ [cytosol] + phosphate [cytosol] | several | 3.6.3.30 | - | -
Formate diffusion extracellular to periplasm | Formate [extracellular space] ⇌ Formate [periplasm] | several | - | - | -
formate transport via diffusion, periplasmatic | Formate [periplasm] ⇌ Formate [cytosol] | several | - | - | -
D-Fructose diffusion extracellular to periplasm | D-Fructose [extracellular space] ⇌ D-Fructose [periplasm] | several | - | - | -
D-fructose transport in via proton symport reversible, periplasmatic | D-Fructose [periplasm] + H+ [periplasm] ⇌ D-Fructose [cytosol] + H+ [cytosol] | several | - | - | -
Fumarate diffusion extracellular to periplasm | Fumarate [extracellular space] ⇌ Fumarate [periplasm] | several | - | - | -
fumarate irreversible transport via symport, periplasmatic | Fumarate [periplasm] + H+ [periplasm] → Fumarate [cytosol] + H+ [cytosol] | several | - | - | -
fluvstatin-glucuronide diffusion extracellular to periplasm | fluvstatin-glucuronide [extracellular space] ⇌ fluvstatin-glucuronide [periplasm] | several | - | - | -
des-isopropyl-dihydro-fluvastatin-tetranor-glucuronide diffusion extracellular to periplasm | des-isopropyl-dihydro-fluvastatin-tetranor-glucuronide [extracellular space] ⇌ des-isopropyl-dihydro-fluvastatin-tetranor-glucuronide [periplasm] | several | - | - | -
des-isopropyl-dihydro-fluvastatin-tetranor diffusion extracellular to periplasm | des-isopropyl-dihydro-fluvastatin-tetranor [extracellular space] ⇌ des-isopropyl-dihydro-fluvastatin-tetranor [periplasm] | several | - | - | -
fluvastatin diffusion extracellular to periplasm | fluvastatin [extracellular space] ⇌ fluvastatin [periplasm] | several | - | - | -
galacturonate transport in via proton symport, periplasmatic | D-Galacturonate [cytosol] + H+ [cytosol] ⇌ D-Galacturonate [periplasm] + H+ [periplasm] | several | - | - | -
D-Galacturonate diffusion extracellular to periplasm | D-Galacturonate [extracellular space] ⇌ D-Galacturonate [periplasm] | several | - | - | -
D-Galactose diffusion extracellular to periplasm | D-Galactose [extracellular space] ⇌ D-Galactose [periplasm] | several | - | - | -
D-galactose transport via ABC system, periplasmatic | ATP [cytosol] + D-Galactose [periplasm] + H2O [cytosol] → ADP [cytosol] + D-Galactose [cytosol] + H+ [cytosol] + phosphate [cytosol] | several | 3.6.3.17 | - | -
Galactose Transport (Uniport), periplasmatic | D-Galactose [periplasm] ⇌ D-Galactose [cytosol] | several | - | - | -
D-Galactose Transport via Proton Symport, periplasmatic | D-Galactose [periplasm] + 2 H+ [periplasm] → D-Galactose [cytosol] + 2 H+ [cytosol] | several | - | - | -
D-Glucosamine diffusion extracellular to periplasm | D-Glucosamine [extracellular space] ⇌ D-Glucosamine [periplasm] | several | - | - | -
glucosamine transport (proton symport), periplasmatic | D-Glucosamine [periplasm] + H+ [periplasm] ⇌ D-Glucosamine [cytosol] + H+ [cytosol] | several | - | - | -
gamma-butyrobetaine diffusion extracellular to periplasm | gamma-butyrobetaine [extracellular space] ⇌ gamma-butyrobetaine [periplasm] | several | - | - | -
gbbtn[c] ABC transport, periplasmatic | ATP [cytosol] + gamma-butyrobetaine [periplasm] + H2O [cytosol] → ADP [cytosol] + gamma-butyrobetaine [cytosol] + H+ [cytosol] + phosphate [cytosol] | several | - | - | -
Glycocholate diffusion extracellular to periplasm | glycocholate [extracellular space] ⇌ glycocholate [periplasm] | several | - | - | -
glucuronide-conjugate of 3-methoxy-acetaminophen diffusion extracellular to periplasm | glucuronide-conjugate of 3-methoxy-acetaminophen [extracellular space] ⇌ glucuronide-conjugate of 3-methoxy-acetaminophen [periplasm] | several | - | - | -
D-glucuronate diffusion extracellular to periplasm | D-glucuronate [extracellular space] ⇌ D-glucuronate [periplasm] | several | - | - | -
glucuronate transport in via proton symport, periplasmatic | D-glucuronate [periplasm] + H+ [periplasm] ⇌ D-glucuronate [cytosol] + H+ [cytosol] | several | - | - | -
D-glucose diffusion extracellular to periplasm | D-glucose [extracellular space] ⇌ D-glucose [periplasm] | several | - | - | -
D-glucose transport via ABC system, periplasmatic | ATP [cytosol] + D-glucose [periplasm] + H2O [cytosol] → ADP [cytosol] + D-glucose [cytosol] + H+ [cytosol] + phosphate [cytosol] | several | 3.6.3.17 | - | -
Galantamine Glucuronide diffusion extracellular to periplasm | Galantamine Glucuronide [extracellular space] ⇌ Galantamine Glucuronide [periplasm] | several | - | - | -
Galantamine diffusion extracellular to periplasm | Galantamine [extracellular space] ⇌ Galantamine [periplasm] | several | - | - | -
glycine betaine diffusion extracellular to periplasm | glycine betaine [extracellular space] ⇌ glycine betaine [periplasm] | several | - | - | -
Glycine betaine transport via ABC system, periplasmatic | ATP [cytosol] + glycine betaine [periplasm] + H2O [cytosol] → ADP [cytosol] + glycine betaine [cytosol] + H+ [cytosol] + phosphate [cytosol] | several | - | - | -
Glycine betaine transport via proton symport, reversible, periplasmatic | glycine betaine [periplasm] + H+ [periplasm] ⇌ glycine betaine [cytosol] + H+ [cytosol] | several | - | - | -
glycogen, structure 2 (glycogenin-1,6-{7[1,4-Glc], 4[1,4-Glc]}) diffusion extracellular to periplasm | glycogen, structure 2 (glycogenin-1,6-{7[1,4-Glc], 4[1,4-Glc]}) [extracellular space] ⇌ glycogen, structure 2 (glycogenin-1,6-{7[1,4-Glc], 4[1,4-Glc]}) [periplasm] | several | - | - | -
glycogen, structure 4 (glycogenin-1,6-{2[1,4-Glc], [1,4-Glc]}) diffusion extracellular to periplasm | glycogen, structure 4 (glycogenin-1,6-{2[1,4-Glc], [1,4-Glc]}) [extracellular space] ⇌ glycogen, structure 4 (glycogenin-1,6-{2[1,4-Glc], [1,4-Glc]}) [periplasm] | several | - | - | -
glycogen, structure 5 (glycogenin-2[1,4-Glc]) diffusion extracellular to periplasm | glycogen, structure 5 (glycogenin-2[1,4-Glc]) [extracellular space] ⇌ glycogen, structure 5 (glycogenin-2[1,4-Glc]) [periplasm] | several | - | - | -
Glycine diffusion extracellular to periplasm | Glycine [extracellular space] ⇌ Glycine [periplasm] | several | - | - | -
Gemfibrozil 1-O-Beta-Glucuronide diffusion extracellular to periplasm | Gemfibrozil 1-O-Beta-Glucuronide [extracellular space] ⇌ Gemfibrozil 1-O-Beta-Glucuronide [periplasm] | several | - | - | -
M3 Glucuronide diffusion extracellular to periplasm | M3 Glucuronide [extracellular space] ⇌ M3 Glucuronide [periplasm] | several | - | - | -
Gemfibrozil M3 (Benzoic Acid Metabolite) diffusion extracellular to periplasm | Gemfibrozil M3 (Benzoic Acid Metabolite) [extracellular space] ⇌ Gemfibrozil M3 (Benzoic Acid Metabolite) [periplasm] | several | - | - | -
M2 Glucuronide diffusion extracellular to periplasm | M2 Glucuronide [extracellular space] ⇌ M2 Glucuronide [periplasm] | several | - | - | -
Gemfibrozil M2 (Benzyl Alcohol Metabolite) diffusion extracellular to periplasm | Gemfibrozil M2 (Benzyl Alcohol Metabolite) [extracellular space] ⇌ Gemfibrozil M2 (Benzyl Alcohol Metabolite) [periplasm] | several | - | - | -
M1 Glucuronide diffusion extracellular to periplasm | M1 Glucuronide [extracellular space] ⇌ M1 Glucuronide [periplasm] | several | - | - | -
Gemfibrozil M1 (4-Ring Hydroxylated Metabolite) diffusion extracellular to periplasm | Gemfibrozil M1 (4-Ring Hydroxylated Metabolite) [extracellular space] ⇌ Gemfibrozil M1 (4-Ring Hydroxylated Metabolite) [periplasm] | several | - | - | -
Gemfibrozil diffusion extracellular to periplasm | Gemfibrozil [extracellular space] ⇌ Gemfibrozil [periplasm] | several | - | - | -
Guanosine diffusion extracellular to periplasm | Guanosine [extracellular space] ⇌ Guanosine [periplasm] | several | - | - | -
Guanosine Transport in via Proton Symport Reversible, periplasmatic | Guanosine [periplasm] + H+ [periplasm] ⇌ Guanosine [cytosol] + H+ [cytosol] | several | - | - | -
glucuronide-thiomethyl-acetaminophen conjugate diffusion extracellular to periplasm | glucuronide-thiomethyl-acetaminophen conjugate [extracellular space] ⇌ glucuronide-thiomethyl-acetaminophen conjugate [periplasm] | several | - | - | -
Oxidized glutathione diffusion extracellular to periplasm | Oxidized glutathione [extracellular space] ⇌ Oxidized glutathione [periplasm] | several | - | - | -
oxidized glutathione irreversible uniport, periplasmatic | Oxidized glutathione [periplasm] → Oxidized glutathione [cytosol] | several | - | - | -
Water diffusion extracellular to periplasm | H2O [extracellular space] ⇌ H2O [periplasm] | several | - | - | -
H2O Transport via Diffusion, periplasmatic | H2O [periplasm] ⇌ H2O [cytosol] | several | - | - | -
Hydrogen sulfide diffusion extracellular to periplasm | Hydrogen sulfide [extracellular space] ⇌ Hydrogen sulfide [periplasm] | several | - | - | -
h2s transport (diffusion), periplasmatic | Hydrogen sulfide [periplasm] ⇌ Hydrogen sulfide [cytosol] | several | - | - | -
hydrogen transport, periplasmatic | Hydrogen [cytosol] ⇌ Hydrogen [periplasm] | several | - | - | -
Hydrogen diffusion extracellular to periplasm | Hydrogen [extracellular space] ⇌ Hydrogen [periplasm] | several | - | - | -
lithocholate diffusion extracellular to periplasm | lithocholate [extracellular space] ⇌ lithocholate [periplasm] | several | - | - | -
Lithocholate exporter, periplasmatic | lithocholate [cytosol] + H+ [cytosol] ⇌ lithocholate [periplasm] + H+ [periplasm] | several | - | - | -
Mercury (Hg+2) ABC transporter, periplasmatic | ATP [cytosol] + H2O [cytosol] + Hg2+ [cytosol] → ADP [cytosol] + H+ [cytosol] + Hg2+ [periplasm] + phosphate [cytosol] | several | - | - | -
Hg2+ diffusion extracellular to periplasm | Hg2+ [extracellular space] ⇌ Hg2+ [periplasm] | several | - | - | -
Hesperetin 3,7-Diglucuronide diffusion extracellular to periplasm | Hesperetin 3,7-Diglucuronide [extracellular space] ⇌ Hesperetin 3,7-Diglucuronide [periplasm] | several | - | - | -
Hesperetin 3-O-Glucuronide 7-Sulfate diffusion extracellular to periplasm | Hesperetin 3-O-Glucuronide 7-Sulfate [extracellular space] ⇌ Hesperetin 3-O-Glucuronide 7-Sulfate [periplasm] | several | - | - | -
Hesperetin 3-O-Glucuronide (Aglycone Of Hesperidin) diffusion extracellular to periplasm | Hesperetin 3-O-Glucuronide (Aglycone Of Hesperidin) [extracellular space] ⇌ Hesperetin 3-O-Glucuronide (Aglycone Of Hesperidin) [periplasm] | several | - | - | -
Hesperetin 3-O-Sulfate diffusion extracellular to periplasm | Hesperetin 3-O-Sulfate [extracellular space] ⇌ Hesperetin 3-O-Sulfate [periplasm] | several | - | - | -
Hesperetin 7-O-Glucuronide 3-Sulfate diffusion extracellular to periplasm | Hesperetin 7-O-Glucuronide 3-Sulfate [extracellular space] ⇌ Hesperetin 7-O-Glucuronide 3-Sulfate [periplasm] | several | - | - | -
Hesperetin 7-O-Glucuronide (Aglycone Of Hesperidin) diffusion extracellular to periplasm | Hesperetin 7-O-Glucuronide (Aglycone Of Hesperidin) [extracellular space] ⇌ Hesperetin 7-O-Glucuronide (Aglycone Of Hesperidin) [periplasm] | several | - | - | -
Hesperetin 7-O-Sulfate diffusion extracellular to periplasm | Hesperetin 7-O-Sulfate [extracellular space] ⇌ Hesperetin 7-O-Sulfate [periplasm] | several | - | - | -
Hesperetin diffusion extracellular to periplasm | Hesperetin [extracellular space] ⇌ Hesperetin [periplasm] | several | - | - | -
proton diffusion extracellular to periplasm | H+ [extracellular space] ⇌ H+ [periplasm] | several | - | - | -
ibuprofen acyl glucuronide diffusion extracellular to periplasm | ibuprofen acyl glucuronide [extracellular space] ⇌ ibuprofen acyl glucuronide [periplasm] | several | - | - | -
ibuprofen-S diffusion extracellular to periplasm | ibuprofen-S [extracellular space] ⇌ ibuprofen-S [periplasm] | several | - | - | -
Indomethacin Glucuronide diffusion extracellular to periplasm | Indomethacin Glucuronide [extracellular space] ⇌ Indomethacin Glucuronide [periplasm] | several | - | - | -
Indomethacin diffusion extracellular to periplasm | Indomethacin [extracellular space] ⇌ Indomethacin [periplasm] | several | - | - | -
Indole diffusion extracellular to periplasm | Indole [extracellular space] ⇌ Indole [periplasm] | several | - | - | -
Indole transport via proton symport, reversible, periplasmatic | H+ [periplasm] + Indole [periplasm] ⇌ H+ [cytosol] + Indole [cytosol] | several | - | - | -
Inosine diffusion extracellular to periplasm | Inosine [extracellular space] ⇌ Inosine [periplasm] | several | - | - | -
Inosine Transport in via Proton Symport, Reversible, periplasmatic | H+ [periplasm] + Inosine [periplasm] ⇌ H+ [cytosol] + Inosine [cytosol] | several | - | - | -
Indanyl Glucuronide M1 diffusion extracellular to periplasm | Indanyl Glucuronide M1 [extracellular space] ⇌ Indanyl Glucuronide M1 [periplasm] | several | - | - | -
Indinavir diffusion extracellular to periplasm | Indinavir [extracellular space] ⇌ Indinavir [periplasm] | several | - | - | -
Isobutyrate, 2-Methylpropanoate diffusion extracellular to periplasm | Isobutyrate, 2-Methylpropanoate [extracellular space] ⇌ Isobutyrate, 2-Methylpropanoate [periplasm] | several | - | - | -
Isobutyrate transport via proton symport, periplasmatic | H+ [periplasm] + Isobutyrate, 2-Methylpropanoate [periplasm] ⇌ H+ [cytosol] + Isobutyrate, 2-Methylpropanoate [cytosol] | several | - | - | -
Isocaproate diffusion extracellular to periplasm | Isocaproate [extracellular space] ⇌ Isocaproate [periplasm] | several | - | - | -
Isocaproate transport via proton symport, periplasmatic | H+ [periplasm] + Isocaproate [periplasm] ⇌ H+ [cytosol] + Isocaproate [cytosol] | several | - | - | -
Isosorbide 5-Mononitrate 2-Beta-D-Glucuronide diffusion extracellular to periplasm | Isosorbide 5-Mononitrate 2-Beta-D-Glucuronide [extracellular space] ⇌ Isosorbide 5-Mononitrate 2-Beta-D-Glucuronide [periplasm] | several | - | - | -
Isosorbide 5-Mononitrate  diffusion extracellular to periplasm | Isosorbide 5-Mononitrate [extracellular space] ⇌ Isosorbide 5-Mononitrate [periplasm] | several | - | - | -
Isovalerate, 3-Methylbutanoate diffusion extracellular to periplasm | Isovalerate, 3-Methylbutanoate [extracellular space] ⇌ Isovalerate, 3-Methylbutanoate [periplasm] | several | - | - | -
Isovalerate transport via proton symport, periplasmatic | H+ [periplasm] + Isovalerate, 3-Methylbutanoate [periplasm] ⇌ H+ [cytosol] + Isovalerate, 3-Methylbutanoate [cytosol] | several | - | - | -
Kestopentaose (4 fru, 1 glc inulin-type fructo-oligosaccharide) diffusion extracellular to periplasm | Kestopentaose (4 fru, 1 glc inulin-type fructo-oligosaccharide) [extracellular space] ⇌ Kestopentaose (4 fru, 1 glc inulin-type fructo-oligosaccharide) [periplasm] | several | - | - | -
Kestotetraose (3 fru, 1 glc inulin-type fructo-oligosaccharide) diffusion extracellular to periplasm | Kestotetraose (3 fru, 1 glc inulin-type fructo-oligosaccharide) [extracellular space] ⇌ Kestotetraose (3 fru, 1 glc inulin-type fructo-oligosaccharide) [periplasm] | several | - | - | -
Kestose (2 fru, 1 glc inulin-type fructo-oligosaccharide) diffusion extracellular to periplasm | Kestose (2 fru, 1 glc inulin-type fructo-oligosaccharide) [extracellular space] ⇌ Kestose (2 fru, 1 glc inulin-type fructo-oligosaccharide) [periplasm] | several | - | - | -
Ketoprofen Glucuronide diffusion extracellular to periplasm | Ketoprofen Glucuronide [extracellular space] ⇌ Ketoprofen Glucuronide [periplasm] | several | - | - | -
Ketoprofen (2-(3-Benzoylphenyl)Propionic Acid) diffusion extracellular to periplasm | Ketoprofen (2-(3-Benzoylphenyl)Propionic Acid) [extracellular space] ⇌ Ketoprofen (2-(3-Benzoylphenyl)Propionic Acid) [periplasm] | several | - | - | -
Lactulose diffusion extracellular to periplasm | Lactulose [extracellular space] ⇌ Lactulose [periplasm] | several | - | - | -
Lactulose transport via proton symport, periplasmatic | H+ [periplasm] + Lactulose [periplasm] ⇌ H+ [cytosol] + Lactulose [cytosol] | several | - | - | -
D-lactate diffusion extracellular to periplasm | D-lactate [extracellular space] ⇌ D-lactate [periplasm] | several | - | - | -
D-Lactate Transport via Proton Symport, periplasmatic | H+ [periplasm] + D-lactate [periplasm] ⇌ H+ [cytosol] + D-lactate [cytosol] | several | - | - | -
L-lactate diffusion extracellular to periplasm | L-lactate [extracellular space] ⇌ L-lactate [periplasm] | several | - | - | -
L-Lactate Reversible Transport via Proton Symport, periplasmatic | H+ [periplasm] + L-lactate [periplasm] ⇌ H+ [cytosol] + L-lactate [cytosol] | several | - | - | -
Lactose diffusion extracellular to periplasm | Lactose [extracellular space] ⇌ Lactose [periplasm] | several | - | - | -
lactose transport via ABC system (import), periplasmatic | ATP [cytosol] + H2O [cytosol] + Lactose [periplasm] → ADP [cytosol] + H+ [cytosol] + Lactose [cytosol] + phosphate [cytosol] | several | - | - | -
L-leucine diffusion extracellular to periplasm | L-leucine [extracellular space] ⇌ L-leucine [periplasm] | several | - | - | -
L-leucine reversible transport via proton symport, periplasmatic | H+ [periplasm] + L-leucine [periplasm] ⇌ H+ [cytosol] + L-leucine [cytosol] | several | - | - | -
Losartan-E3174/ losartan-M6 diffusion extracellular to periplasm | Losartan-E3174/ losartan-M6 [extracellular space] ⇌ Losartan-E3174/ losartan-M6 [periplasm] | several | - | - | -
Losartan-N1-glucuronide diffusion extracellular to periplasm | Losartan-N1-glucuronide [extracellular space] ⇌ Losartan-N1-glucuronide [periplasm] | several | - | - | -
Losartan-M4 (glucuronide derivative) diffusion extracellular to periplasm | Losartan-M4 (glucuronide derivative) [extracellular space] ⇌ Losartan-M4 (glucuronide derivative) [periplasm] | several | - | - | -
Losartan-N2-glucuronide / Losartan-M7 diffusion extracellular to periplasm | Losartan-N2-glucuronide / Losartan-M7 [extracellular space] ⇌ Losartan-N2-glucuronide / Losartan-M7 [periplasm] | several | - | - | -
Losartan diffusion extracellular to periplasm | Losartan [extracellular space] ⇌ Losartan [periplasm] | several | - | - | -
L-lysine diffusion extracellular to periplasm | L-lysine [extracellular space] ⇌ L-lysine [periplasm] | several | - | - | -
L-lysine transport out via proton antiport reversible, periplasmatic | H+ [periplasm] + L-lysine [cytosol] ⇌ H+ [cytosol] + L-lysine [periplasm] | several | - | - | -
Glycodeoxycholic Acid diffusion extracellular to periplasm | Glycodeoxycholic Acid [extracellular space] ⇌ Glycodeoxycholic Acid [periplasm] | several | - | - | -
maltotriose diffusion extracellular to periplasm | maltotriose [extracellular space] ⇌ maltotriose [periplasm] | several | - | - | -
Maltotriose transport via ABC system, periplasmatic | ATP [cytosol] + H2O [cytosol] + maltotriose [periplasm] → ADP [cytosol] + H+ [cytosol] + maltotriose [cytosol] + phosphate [cytosol] | several | 3.6.3 | - | -
Maltose diffusion extracellular to periplasm | Maltose [extracellular space] ⇌ Maltose [periplasm] | several | - | - | -
maltose transport via ABC system, periplasmatic | ATP [cytosol] + H2O [cytosol] + Maltose [periplasm] → ADP [cytosol] + H+ [cytosol] + Maltose [cytosol] + phosphate [cytosol] | several | 3.6.3.19 | - | -
(S)-malate(2-) diffusion extracellular to periplasm | L-malate [extracellular space] ⇌ L-malate [periplasm] | several | - | - | -
L-malate reversible transport via proton symport, periplasmatic | H+ [periplasm] + L-malate [periplasm] ⇌ H+ [cytosol] + L-malate [cytosol] | several | - | - | -
mannotriose (beta-1,4) diffusion extracellular to periplasm | mannotriose (beta-1,4) [extracellular space] ⇌ mannotriose (beta-1,4) [periplasm] | several | - | - | -
mannotriose transport via ABC transporter, periplasmatic | ATP [cytosol] + H2O [cytosol] + mannotriose (beta-1,4) [periplasm] → ADP [cytosol] + H+ [cytosol] + mannotriose (beta-1,4) [cytosol] + phosphate [cytosol] | several | - | - | -
D-Mannose diffusion extracellular to periplasm | D-Mannose [extracellular space] ⇌ D-Mannose [periplasm] | several | - | - | -
mannose transport via ABC transporter, periplasmatic | ATP [cytosol] + H2O [cytosol] + D-Mannose [periplasm] → ADP [cytosol] + H+ [cytosol] + D-Mannose [cytosol] + phosphate [cytosol] | several | - | - | -
Midazolam-Glucuronide diffusion extracellular to periplasm | Midazolam-Glucuronide [extracellular space] ⇌ Midazolam-Glucuronide [periplasm] | several | - | - | -
Midazolam Glucuronide diffusion extracellular to periplasm | Midazolam Glucuronide [extracellular space] ⇌ Midazolam Glucuronide [periplasm] | several | - | - | -
Midazolam diffusion extracellular to periplasm | Midazolam [extracellular space] ⇌ Midazolam [periplasm] | several | - | - | -
Melibiose diffusion extracellular to periplasm | Melibiose [extracellular space] ⇌ Melibiose [periplasm] | several | - | - | -
melibiose transport via ABC system (import), periplasmatic | ATP [cytosol] + H2O [cytosol] + Melibiose [periplasm] → ADP [cytosol] + H+ [cytosol] + Melibiose [cytosol] + phosphate [cytosol] | several | - | - | -
L-methionine-R-sulfoxide diffusion extracellular to periplasm | L-methionine-R-sulfoxide [extracellular space] ⇌ L-methionine-R-sulfoxide [periplasm] | several | - | - | -
L-methionine R-oxide transport via ABC system, periplasmatic | ATP [cytosol] + H2O [cytosol] + L-methionine-R-sulfoxide [periplasm] → ADP [cytosol] + H+ [cytosol] + L-methionine-R-sulfoxide [cytosol] + phosphate [cytosol] | several | - | - | -
L-Methionine Sulfoxide diffusion extracellular to periplasm | L-Methionine Sulfoxide [extracellular space] ⇌ L-Methionine Sulfoxide [periplasm] | several | - | - | -
L-methionine S-oxide transport via ABC system, periplasmatic | ATP [cytosol] + H2O [cytosol] + L-Methionine Sulfoxide [periplasm] → ADP [cytosol] + H+ [cytosol] + L-Methionine Sulfoxide [cytosol] + phosphate [cytosol] | several | - | - | -
D-Methionine diffusion extracellular to periplasm | D-Methionine [extracellular space] ⇌ D-Methionine [periplasm] | several | - | - | -
D-methionine transport via ABC system, periplasmatic | ATP [cytosol] + H2O [cytosol] + D-Methionine [periplasm] → ADP [cytosol] + H+ [cytosol] + D-Methionine [cytosol] + phosphate [cytosol] | several | - | - | -
L-methionine diffusion extracellular to periplasm | L-methionine [extracellular space] ⇌ L-methionine [periplasm] | several | - | - | -
L-methionine reversible transport via proton symport, periplasmatic | H+ [periplasm] + L-methionine [periplasm] ⇌ H+ [cytosol] + L-methionine [cytosol] | several | - | - | -
magnesium diffusion extracellular to periplasm | magnesium [extracellular space] ⇌ magnesium [periplasm] | several | - | - | -
magnesium transport via ABC system, periplasmatic | ATP [cytosol] + H2O [cytosol] + magnesium [periplasm] → ADP [cytosol] + H+ [cytosol] + magnesium [cytosol] + phosphate [cytosol] | several | - | - | -
magnesium transport in/out via permease (no H+), periplasmatic | magnesium [cytosol] ⇌ magnesium [periplasm] | several | - | - | -
Misonidazole Glucuronide diffusion extracellular to periplasm | Misonidazole Glucuronide [extracellular space] ⇌ Misonidazole Glucuronide [periplasm] | several | - | - | -
Misonidazole diffusion extracellular to periplasm | Misonidazole [extracellular space] ⇌ Misonidazole [periplasm] | several | - | - | -
Menaquinone Secretion/ Uptake (Menaquinone 8), periplasmatic | Menaquinone 8 [cytosol] ⇌ Menaquinone 8 [periplasm] | several | - | - | -
Menaquinone 8 diffusion extracellular to periplasm | Menaquinone 8 [extracellular space] ⇌ Menaquinone 8 [periplasm] | several | - | - | -
Mn2+ diffusion extracellular to periplasm | Mn2+ [extracellular space] ⇌ Mn2+ [periplasm] | several | - | - | -